Aminobenzoate degradation in Ilumatobacter coccineum YM16-304
Subsystem of Path2Models BMID000000142181, a genome-scale metabolic model of Ilumatobacter coccineum YM16-304. It holds 5 reactions and 14 genes.
The model assigns no subsystems; reactions are grouped by the KEGG pathway of their KEGG reaction, so a group may be only a fragment of its pathway. Arrows are two-way because the pipeline did not curate directions.

1. (S)-3-Hydroxybutanoyl-CoA hydro-lyase, EC 4.2.1.-, 4.2.1.116, 4.2.1.17, 4.2.1.55
   H2O + crotonoyl-CoA(4-) <=> (S)-3-hydroxybutanoyl-CoA(4-)  (intracellular)
   Genes: YM304_00960 or YM304_09570 or YM304_11240 or YM304_12250 or YM304_17110 or YM304_22660 or YM304_30720 or YM304_33510 or YM304_36910

2. 4-Nitrophenyl phosphate phosphohydrolase, EC 3.1.3.1, 3.1.3.2, 3.1.3.41
   H2O + 4-nitrophenyl phosphate <=> H(+) + 4-nitrophenolate + phosphate  (intracellular)
   Genes: YM304_30630

3. Anthranilate,NADH:oxygen oxidoreductase (1,2-hydroxylating, deaminating, decarboxylating), EC 1.14.12.1
   3 H(+) + NADH(2-) + anthranilate + dioxygen <=> CO(2) + NH4(+) + catechol + NAD(+)  (intracellular)
   Genes: YM304_13590

4. Anthranilate,NADPH:oxygen oxidoreductase (1,2-hydroxylating, deaminating, decarboxylating), EC 1.14.12.1
   3 H(+) + anthranilate + dioxygen + NADPH <=> CO(2) + NH4(+) + catechol + NADP(+)  (intracellular)
   Genes: YM304_13590

5. Acylamide aminohydrolase, EC 3.5.1.13, 3.5.1.4, 3.5.5.1
   H2O + benzamide <=> NH4(+) + benzoate  (intracellular)
   Genes: YM304_06890 or YM304_11800 or YM304_18190